Pathway: Biosynthesis of cofactors - Prochlorococcus marinus NATL1A (part 1 of 2)
KEGG pathway pme01240
Organism: Prochlorococcus marinus NATL1A (Prokaryotes > Bacteria > Cyanobacteriota > Prochlorococcus)
Genes are placed on KEGG's reference pathway by orthology. The organism may not use every step.
Class: Pathway map

## Heme biosynthesis, plants and bacteria, glutamate => heme (module M00121, complete in this genome)
Step 1: L-Glutamate => L-Glutamyl-tRNA(Glu). tRNA(Glu) + L-Glutamate + ATP <=> L-Glutamyl-tRNA(Glu) + Diphosphate + AMP (R05578, EC 6.1.1.17). Catalysed by glutamyl-tRNA synthetase: gltX (NATL1_05291).
Step 2: L-Glutamyl-tRNA(Glu) => (S)-4-Amino-5-oxopentanoate. L-Glutamyl-tRNA(Glu) + NADPH + H+ <=> (S)-4-Amino-5-oxopentanoate + tRNA(Glu) + NADP+ (R04109, EC 1.2.1.70). Catalysed by glutamyl-tRNA reductase: hemA (NATL1_08061).
Step 3: (S)-4-Amino-5-oxopentanoate => 5-Aminolevulinate. 5-Aminolevulinate <=> (S)-4-Amino-5-oxopentanoate (R02272, EC 5.4.3.8). Catalysed by glutamate-1-semialdehyde 2,1-aminomutase: hemL (NATL1_05401).
Step 4: 5-Aminolevulinate => Porphobilinogen. 2 5-Aminolevulinate <=> Porphobilinogen + 2 H2O (R00036, EC 4.2.1.24). Catalysed by porphobilinogen synthase: hemB (NATL1_02931).
Step 5: Porphobilinogen => Hydroxymethylbilane. 4 Porphobilinogen + H2O <=> Hydroxymethylbilane + 4 Ammonia (R00084, EC 2.5.1.61). Catalysed by hydroxymethylbilane synthase: hemC (NATL1_05521).
Step 6: Hydroxymethylbilane => Uroporphyrinogen III. Hydroxymethylbilane <=> Uroporphyrinogen III + H2O (R03165, EC 4.2.1.75). Catalysed by uroporphyrinogen-III synthase: hemD (NATL1_01871).
Step 7: Uroporphyrinogen III => Coproporphyrinogen III. Uroporphyrinogen III <=> Coproporphyrinogen III + 4 CO2 (R03197, EC 4.1.1.37). Catalysed by uroporphyrinogen decarboxylase: hemE (NATL1_06391).
Step 8: Coproporphyrinogen III => Protoporphyrinogen IX. Coproporphyrinogen III + Oxygen <=> Protoporphyrinogen IX + 2 CO2 + 2 H2O (R03220, EC 1.3.3.3). Catalysed by coproporphyrinogen III oxidase: hemF (NATL1_20281).
Step 9: Protoporphyrinogen IX => Protoporphyrin. Protoporphyrinogen IX + 3 Acceptor <=> Protoporphyrin + 3 Reduced acceptor (R12605, EC 1.3.99.-). Catalysed by protoporphyrinogen IX oxidase: NATL1_10021.
Step 10: Protoporphyrin => Heme. Protoporphyrin + Fe2+ <=> Heme + 2 H+ (R00310, EC 4.98.1.1). Catalysed by protoporphyrin/coproporphyrin ferrochelatase: hemH (NATL1_05821).

## Pimeloyl-ACP biosynthesis, BioC-BioH pathway, malonyl-ACP => pimeloyl-ACP (module M00572, complete in this genome)
Step 1: Malonyl-[acyl-carrier protein] => Malonyl-[acp] methyl ester. S-Adenosyl-L-methionine + Malonyl-[acyl-carrier protein] <=> S-Adenosyl-L-homocysteine + Malonyl-[acp] methyl ester (R09543, EC 2.1.1.197). Catalysed by malonyl-CoA O-methyltransferase: NATL1_18701.
Step 2: Malonyl-[acp] methyl ester => 3-Ketoglutaryl-[acp] methyl ester. Malonyl-[acp] methyl ester + Malonyl-[acyl-carrier protein] <=> 3-Ketoglutaryl-[acp] methyl ester + CO2 + Acyl-carrier protein (R10115, EC 2.3.1.179). Catalysed by 3-oxoacyl-[acyl-carrier-protein] synthase II: fabF (NATL1_20611).
Step 3: 3-Ketoglutaryl-[acp] methyl ester => 3-Hydroxyglutaryl-[acp] methyl ester. 3-Ketoglutaryl-[acp] methyl ester + NADPH + H+ <=> 3-Hydroxyglutaryl-[acp] methyl ester + NADP+ (R10116, EC 1.1.1.100). Catalysed by 3-oxoacyl-[acyl-carrier protein] reductase: NATL1_05081.
Step 4: 3-Hydroxyglutaryl-[acp] methyl ester => Enoylglutaryl-[acp] methyl ester. 3-Hydroxyglutaryl-[acp] methyl ester <=> Enoylglutaryl-[acp] methyl ester + H2O (R10117, EC 4.2.1.59). Catalysed by 3-hydroxyacyl-[acyl-carrier-protein] dehydratase: fabZ (NATL1_17631).
Step 5: Enoylglutaryl-[acp] methyl ester => Glutaryl-[acp] methyl ester. Enoylglutaryl-[acp] methyl ester + NADPH + H+ <=> Glutaryl-[acp] methyl ester + NADP+ (R10118, EC 1.3.1.10). Catalysed by enoyl-[acyl-carrier protein] reductase I: fabI (NATL1_03621).
Step 6: Glutaryl-[acp] methyl ester => 3-Ketopimeloyl-[acp] methyl ester. Glutaryl-[acp] methyl ester + Malonyl-[acyl-carrier protein] <=> 3-Ketopimeloyl-[acp] methyl ester + CO2 + Acyl-carrier protein (R10119, EC 2.3.1.179). Catalysed by 3-oxoacyl-[acyl-carrier-protein] synthase II: fabF.
Step 7: 3-Ketopimeloyl-[acp] methyl ester => 3-Hydroxypimeloyl-[acp] methyl ester. 3-Ketopimeloyl-[acp] methyl ester + NADPH + H+ <=> 3-Hydroxypimeloyl-[acp] methyl ester + NADP+ (R10120, EC 1.1.1.100). Catalysed by 3-oxoacyl-[acyl-carrier protein] reductase: NATL1_05081.
Step 8: 3-Hydroxypimeloyl-[acp] methyl ester => Enoylpimeloyl-[acp] methyl ester. 3-Hydroxypimeloyl-[acp] methyl ester <=> Enoylpimeloyl-[acp] methyl ester + H2O (R10121, EC 4.2.1.59). Catalysed by 3-hydroxyacyl-[acyl-carrier-protein] dehydratase: fabZ.
Step 9: Enoylpimeloyl-[acp] methyl ester => Pimeloyl-[acyl-carrier protein] methyl ester. Enoylpimeloyl-[acp] methyl ester + NADPH + H+ <=> Pimeloyl-[acyl-carrier protein] methyl ester + NADP+ (R10122, EC 1.3.1.10). Catalysed by enoyl-[acyl-carrier protein] reductase I: fabI.
Step 10: Pimeloyl-[acyl-carrier protein] methyl ester => Pimeloyl-[acyl-carrier protein]. Pimeloyl-[acyl-carrier protein] methyl ester + H2O <=> Pimeloyl-[acyl-carrier protein] + Methanol (R09725, EC 3.1.1.85). Catalysed by pimeloyl-[acyl-carrier protein] methyl ester esterase: NATL1_18691.

## Pyrimidine ribonucleotide biosynthesis, UMP => UDP/UTP,CDP/CTP (module M00052, complete in this genome)
Step 1: UMP <=> UDP. ATP + UMP <=> ADP + UDP (R00158, EC 2.7.4.22). Catalysed by uridylate kinase: pyrH (NATL1_05791).
Step 2: UDP <=> UTP. ATP + UDP <=> ADP + UTP (R00156, EC 2.7.4.6). Catalysed by nucleoside-diphosphate kinase: ndk (NATL1_00601).
Step 3: UTP => CTP. ATP + UTP + Ammonia <=> ADP + Orthophosphate + CTP (R00571, EC 6.3.4.2). Catalysed by CTP synthase: pyrG (NATL1_21631). Alternatively: ATP + UTP + L-Glutamine + H2O <=> ADP + Orthophosphate + CTP + L-Glutamate (R00573, EC 6.3.4.2). Catalysed by CTP synthase: pyrG.
Step 4: CTP <=> CDP. ATP + CDP <=> ADP + CTP (R00570, EC 2.7.4.6). Catalysed by nucleoside-diphosphate kinase: ndk.

## NAD biosynthesis, aspartate => quinolinate => NAD (module M00115, complete in this genome)
Step 1: L-Aspartate => Iminoaspartate. L-Aspartate + Oxygen <=> Iminoaspartate + Hydrogen peroxide (R00481, EC 1.4.3.16). Catalysed by L-aspartate oxidase: nadB (NATL1_01711).
Step 2: Iminoaspartate => Quinolinate. Quinolinate + 2 H2O + Orthophosphate <=> Iminoaspartate + Glycerone phosphate (R04292, EC 2.5.1.72). Catalysed by quinolinate synthase: nadA (NATL1_07381).
Step 3: Quinolinate => Nicotinate D-ribonucleotide. Nicotinate D-ribonucleotide + Diphosphate + CO2 <=> Quinolinate + 5-Phospho-alpha-D-ribose 1-diphosphate (R03348, EC 2.4.2.19). Catalysed by nicotinate-nucleotide pyrophosphorylase (carboxylating): nadC (NATL1_02631).
Step 4: Nicotinate D-ribonucleotide => Deamino-NAD+. ATP + Nicotinate D-ribonucleotide <=> Diphosphate + Deamino-NAD+ (R03005, EC 2.7.7.18). Catalysed by nicotinate-nucleotide adenylyltransferase: nadD (NATL1_18441).
Step 5: Deamino-NAD+ => NAD+. ATP + Deamino-NAD+ + L-Glutamine + H2O <=> AMP + Diphosphate + NAD+ + L-Glutamate (R00257, EC 6.3.5.1). Catalysed by NAD+ synthase (glutamine-hydrolysing): nadE (NATL1_18451).

## Coenzyme A biosynthesis, pantothenate => CoA (module M00120, complete in this genome)
Step 1: Pantothenate => D-4'-Phosphopantothenate. ATP + Pantothenate <=> ADP + D-4'-Phosphopantothenate (R03018, EC 2.7.1.33). Catalysed by type III pantothenate kinase: NATL1_01451.
Step 2: D-4'-Phosphopantothenate => (R)-4'-Phosphopantothenoyl-L-cysteine. CTP + D-4'-Phosphopantothenate + L-Cysteine <=> CMP + Diphosphate + (R)-4'-Phosphopantothenoyl-L-cysteine (R04231, EC 6.3.2.5). Catalysed by phosphopantothenoylcysteine decarboxylase / phosphopantothenate---cysteine ligase: dfp (NATL1_03101).
Step 3: (R)-4'-Phosphopantothenoyl-L-cysteine => Pantetheine 4'-phosphate. (R)-4'-Phosphopantothenoyl-L-cysteine <=> Pantetheine 4'-phosphate + CO2 (R03269, EC 4.1.1.36). Catalysed by phosphopantothenoylcysteine decarboxylase / phosphopantothenate---cysteine ligase: dfp.
Step 4: Pantetheine 4'-phosphate => Dephospho-CoA. ATP + Pantetheine 4'-phosphate <=> Diphosphate + Dephospho-CoA (R03035, EC 2.7.7.3). Catalysed by pantetheine-phosphate adenylyltransferase: coaD (NATL1_09991).
Step 5: Dephospho-CoA => CoA. ATP + Dephospho-CoA <=> ADP + CoA (R00130, EC 2.7.1.24). Catalysed by dephospho-CoA kinase: coaE (NATL1_00631).

## Biotin biosynthesis, pimeloyl-ACP/CoA => biotin (module M00123, complete in this genome)
Step 1: Pimeloyl-[acyl-carrier protein] => 8-Amino-7-oxononanoate. Pimeloyl-[acyl-carrier protein] + L-Alanine <=> 8-Amino-7-oxononanoate + Acyl-carrier protein + CO2 (R10124, EC 2.3.1.47). Catalysed by 8-amino-7-oxononanoate synthase: bioF (NATL1_18681).
Step 2: New starting compound: Pimeloyl-CoA => 8-Amino-7-oxononanoate. Pimeloyl-CoA + L-Alanine <=> 8-Amino-7-oxononanoate + CoA + CO2 (R03210, EC 2.3.1.47). Catalysed by 8-amino-7-oxononanoate synthase: bioF.
Step 3: 8-Amino-7-oxononanoate => 7,8-Diaminononanoate. S-Adenosyl-L-methionine + 8-Amino-7-oxononanoate <=> S-Adenosyl-4-methylthio-2-oxobutanoate + 7,8-Diaminononanoate (R03231, EC 2.6.1.62). Catalysed by adenosylmethionine---8-amino-7-oxononanoate aminotransferase: bioA (NATL1_18721).
Step 4: 7,8-Diaminononanoate => Dethiobiotin. ATP + 7,8-Diaminononanoate + CO2 <=> ADP + Orthophosphate + Dethiobiotin (R03182, EC 6.3.3.3). Catalysed by dethiobiotin synthetase: bioD (NATL1_18711).
Step 5: Dethiobiotin => Biotin. Dethiobiotin + Sulfur donor + 2 S-Adenosyl-L-methionine + 2 e- + 2 H+ <=> Biotin + 2 L-Methionine + 2 5'-Deoxyadenosine (R01078, EC 2.8.1.6). Catalysed by biotin synthase: bioB (NATL1_14871).

## Adenine ribonucleotide biosynthesis, IMP => ADP,ATP (module M00049, complete in this genome)
Step 1: IMP => N6-(1,2-Dicarboxyethyl)-AMP. GTP + IMP + L-Aspartate <=> GDP + Orthophosphate + N6-(1,2-Dicarboxyethyl)-AMP (R01135, EC 6.3.4.4). Catalysed by adenylosuccinate synthase: purA (NATL1_05641).
Step 2: N6-(1,2-Dicarboxyethyl)-AMP => AMP. N6-(1,2-Dicarboxyethyl)-AMP <=> Fumarate + AMP (R01083, EC 4.3.2.2). Catalysed by adenylosuccinate lyase: purB (NATL1_18651).
Step 3: AMP => ADP. ATP + AMP <=> 2 ADP (R00127, EC 2.7.4.3). Catalysed by adenylate kinase: adk (NATL1_19841).
Step 4: ADP => ATP. ATP + NDP <=> ADP + Nucleoside triphosphate (R00331, EC 2.7.4.6). Catalysed by nucleoside-diphosphate kinase: ndk.

## Lipoic acid biosynthesis, plants and bacteria, octanoyl-ACP => dihydrolipoyl-E2/H (module M00881, complete in this genome)
Step 1: Octanoyl-[acp] => [Lipoyl-carrier protein E2]-N6-octanoyl-L-lysine. Octanoyl-[acp] + Lipoyl-carrier protein E2 <=> [Lipoyl-carrier protein E2]-N6-octanoyl-L-lysine + Acyl-carrier protein (R12427, EC 2.3.1.181). Catalysed by lipoyl(octanoyl) transferase: lipB (NATL1_04531).
Step 2: [Lipoyl-carrier protein E2]-N6-octanoyl-L-lysine => Enzyme N6-(dihydrolipoyl)lysine. [Lipoyl-carrier protein E2]-N6-octanoyl-L-lysine + [Fe-S] cluster scaffold protein carrying a [4Fe-4S]2+ cluster + 2 S-Adenosyl-L-methionine + 2 Reduced [2Fe-2S] ferredoxin + 8 H+ <=> Enzyme N6-(dihydrolipoyl)lysine + [Fe-S] cluster scaffold protein + 2 Hydrogen sulfide + 4 Fe2+ + 2 L-Methionine + 2 5'-Deoxyadenosine + 2 Oxidized [2Fe-2S] ferredoxin (R12423, EC 2.8.1.8). Catalysed by lipoyl synthase: NATL1_14841, NATL1_19551.
Step 3: From the substrate of step 1: Octanoyl-[acp] => [Glycine cleavage system H]-N6-octanoyl-L-lysine. Octanoyl-[acp] + Glycine cleavage system H <=> [Glycine cleavage system H]-N6-octanoyl-L-lysine + Acyl-carrier protein (R12428, EC 2.3.1.181). Catalysed by lipoyl(octanoyl) transferase: lipB.
Step 4: [Glycine cleavage system H]-N6-octanoyl-L-lysine => Dihydrolipoylprotein. [Glycine cleavage system H]-N6-octanoyl-L-lysine + [Fe-S] cluster scaffold protein carrying a [4Fe-4S]2+ cluster + 2 S-Adenosyl-L-methionine + 2 Reduced [2Fe-2S] ferredoxin + 8 H+ <=> Dihydrolipoylprotein + [Fe-S] cluster scaffold protein + 2 Hydrogen sulfide + 4 Fe2+ + 2 L-Methionine + 2 5'-Deoxyadenosine + 2 Oxidized [2Fe-2S] ferredoxin (R12424, EC 2.8.1.8). Catalysed by lipoyl synthase: NATL1_14841, NATL1_19551.

## Cobalamin biosynthesis, anaerobic, uroporphyrinogen III => sirohydrochlorin => cobyrinate a,c-diamide (module M00924, partly present)
Step 1: Uroporphyrinogen III => Precorrin 2. 2 S-Adenosyl-L-methionine + Uroporphyrinogen III <=> 2 S-Adenosyl-L-homocysteine + Precorrin 2 (R03194, EC 2.1.1.107). Catalysed by uroporphyrin-III C-methyltransferase: cysG (NATL1_21681).
Step 2: Precorrin 2 => Sirohydrochlorin. Reaction R03947. No gene is listed for this step.
Step 3: Sirohydrochlorin => Cobalt-sirohydrochlorin. Sirohydrochlorin + Cobalt ion <=> Cobalt-sirohydrochlorin + 2 H+ (R05807, EC 4.99.1.3). Catalysed by sirohydrochlorin cobaltochelatase: NATL1_07101.
Step 4: Cobalt-sirohydrochlorin => Cobalt-factor III. Cobalt-sirohydrochlorin + S-Adenosyl-L-methionine <=> Cobalt-factor III + S-Adenosyl-L-homocysteine (R05808, EC 2.1.1.151). Catalysed by precorrin-2/cobalt-factor-2 C20-methyltransferase: cobI (NATL1_04401).
Step 5: Cobalt-factor III => Cobalt-precorrin 4. S-Adenosyl-L-methionine + Cobalt-factor III + Reduced acceptor <=> S-Adenosyl-L-homocysteine + Cobalt-precorrin 4 + Acceptor (R11580, EC 2.1.1.272). Catalysed by cobalt-precorrin 5A hydrolase / cobalt-factor III methyltransferase / precorrin-3B C17-methyltransferase: cobJ (NATL1_19561).
Step 6: Cobalt-precorrin 4 => Cobalt-precorrin 5A. Cobalt-precorrin 4 + S-Adenosyl-L-methionine <=> Cobalt-precorrin 5A + S-Adenosyl-L-homocysteine (R05810, EC 2.1.1.271). Catalysed by precorrin-4/cobalt-precorrin-4 C11-methyltransferase: cobM (NATL1_05141).
Step 7: Cobalt-precorrin 5A => Cobalt-precorrin 5B. Cobalt-precorrin 5A + H2O <=> Cobalt-precorrin 5B + Acetaldehyde (R07772, EC 3.7.1.12). Catalysed by cobalt-precorrin 5A hydrolase / cobalt-factor III methyltransferase / precorrin-3B C17-methyltransferase: cobJ.
Step 8: Cobalt-precorrin 5B => Cobalt-precorrin 6. Cobalt-precorrin 5B + S-Adenosyl-L-methionine <=> Cobalt-precorrin 6 + S-Adenosyl-L-homocysteine (R07773, EC 2.1.1.195). Catalysed by cobalt-precorrin-5B (C1)-methyltransferase: cbiD (NATL1_00341).
Step 9: Cobalt-precorrin 6 => Cobalt-dihydro-precorrin 6. Cobalt-precorrin 6 + NADH + H+ <=> Cobalt-dihydro-precorrin 6 + NAD+ (R05812, EC 1.3.1.106). Catalysed by precorrin-6A/cobalt-precorrin-6A reductase: cobK (NATL1_05611).
Step 10: Cobalt-dihydro-precorrin 6 => Cobalt-precorrin 7. Cobalt-dihydro-precorrin 6 + S-Adenosyl-L-methionine <=> Cobalt-precorrin 7 + S-Adenosyl-L-homocysteine + CO2 (R07774, EC 2.1.1.196). Catalysed by precorrin-6B C5,15-methyltransferase / cobalt-precorrin-6B C5,C15-methyltransferase: cobL (NATL1_16871).
Step 11: Cobalt-precorrin 7 => Cobalt-precorrin 8. Cobalt-precorrin 7 + S-Adenosyl-L-methionine <=> Cobalt-precorrin 8 + S-Adenosyl-L-homocysteine (R07775, EC 2.1.1.289). Catalysed by precorrin-6B C5,15-methyltransferase / cobalt-precorrin-6B C5,C15-methyltransferase: cobL.
Step 12: Cobalt-precorrin 8 <=> Cobyrinate (R05814, EC 5.4.99.60). Catalysed by precorrin-8X/cobalt-precorrin-8 methylmutase: cobH (NATL1_21141).
Step 13: Cobyrinate => Cob(II)yrinate a,c diamide. Cobyrinate + 2 L-Glutamine + 2 ATP + 2 H2O <=> Cob(II)yrinate a,c diamide + 2 L-Glutamate + 2 ADP + 2 Orthophosphate (R05815, EC 6.3.5.11). Catalysed by cobyrinic acid a,c-diamide synthase: cobB (NATL1_15121).

## Phylloquinone biosynthesis, chorismate (+ phytyl-PP) => phylloquinol (module M00932, partly present)
Step 1: Chorismate <=> Isochorismate (R01717, EC 5.4.4.2). Catalysed by menaquinone-specific isochorismate synthase: menF (NATL1_02521).
Step 2: Isochorismate => 2-Succinyl-5-enolpyruvyl-6-hydroxy-3-cyclohexene-1-carboxylate. Isochorismate + 2-Oxoglutarate <=> 2-Succinyl-5-enolpyruvyl-6-hydroxy-3-cyclohexene-1-carboxylate + CO2 (R08165, EC 2.2.1.9). Catalysed by 2-succinyl-5-enolpyruvyl-6-hydroxy-3-cyclohexene-1-carboxylate synthase: menD (NATL1_06631).
Step 3: 2-Succinyl-5-enolpyruvyl-6-hydroxy-3-cyclohexene-1-carboxylate => (1R,6R)-6-Hydroxy-2-succinylcyclohexa-2,4-diene-1-carboxylate. Reaction R08166. No gene is listed for this step.
Step 4: (1R,6R)-6-Hydroxy-2-succinylcyclohexa-2,4-diene-1-carboxylate => 2-Succinylbenzoate. 2-Succinylbenzoate + H2O <=> (1R,6R)-6-Hydroxy-2-succinylcyclohexa-2,4-diene-1-carboxylate (R04031, EC 4.2.1.113). Catalysed by o-succinylbenzoate synthase: menC (NATL1_02501).
Step 5: 2-Succinylbenzoate => 2-Succinylbenzoyl-CoA. ATP + 2-Succinylbenzoate + CoA <=> AMP + Diphosphate + 2-Succinylbenzoyl-CoA (R04030, EC 6.2.1.26). Catalysed by o-succinylbenzoate---CoA ligase: menE (NATL1_02491).
Step 6: 2-Succinylbenzoyl-CoA => 1,4-Dihydroxy-2-naphthoyl-CoA. 2-Succinylbenzoyl-CoA <=> 1,4-Dihydroxy-2-naphthoyl-CoA + H2O (R07263, EC 4.1.3.36). Catalysed by naphthoate synthase: menB (NATL1_06641).
Step 7: 1,4-Dihydroxy-2-naphthoyl-CoA => 1,4-Dihydroxy-2-naphthoate. 1,4-Dihydroxy-2-naphthoyl-CoA + H2O <=> 1,4-Dihydroxy-2-naphthoate + CoA (R07262, EC 3.1.2.28). Catalysed by 1,4-dihydroxy-2-naphthoyl-CoA hydrolase: NATL1_02481.
Step 8: 1,4-Dihydroxy-2-naphthoate => 2-Carboxy-1,4-naphthoquinone. Reaction R12254. No gene is listed for this step.
Step 9: 2-Carboxy-1,4-naphthoquinone + Phytyl diphosphate => 2-Phytyl-1,4-naphthoquinone. Phytyl diphosphate + 2-Carboxy-1,4-naphthoquinone <=> 2-Phytyl-1,4-naphthoquinone + Diphosphate + CO2 (R12255, EC 2.5.1.130). Catalysed by 2-carboxy-1,4-naphthoquinone phytyltransferase: menA (NATL1_02511).
Step 10: 2-Phytyl-1,4-naphthoquinone => Demethylphylloquinol. 2-Phytyl-1,4-naphthoquinone + NADPH + H+ <=> Demethylphylloquinol + NADP+ (R11061, EC 1.6.5.12). Catalysed by demethylphylloquinone reductase: NATL1_01471.
Step 11: Demethylphylloquinol => Phylloquinol. Demethylphylloquinol + S-Adenosyl-L-methionine <=> Phylloquinol + S-Adenosyl-L-homocysteine (R04994, EC 2.1.1.329). Catalysed by demethylphylloquinol methyltransferase: ubiE (NATL1_04841).

## Cobalamin biosynthesis, aerobic, uroporphyrinogen III => precorrin 2 => cobyrinate a,c-diamide (module M00925, partly present)
Step 1: Uroporphyrinogen III => Precorrin 2. Reaction R03194 (cysG), as in step 1 of module M00924.
Step 2: Precorrin 2 => Precorrin 3A. S-Adenosyl-L-methionine + Precorrin 2 <=> S-Adenosyl-L-homocysteine + Precorrin 3A + H+ (R03948, EC 2.1.1.130). Catalysed by precorrin-2/cobalt-factor-2 C20-methyltransferase: cobI.
Step 3: Precorrin 3A => Precorrin 3B. Reaction R05217. No gene is listed for this step.
Step 4: Precorrin 3B => Precorrin 4. S-Adenosyl-L-methionine + Precorrin 3B <=> S-Adenosyl-L-homocysteine + Precorrin 4 (R05180, EC 2.1.1.131). Catalysed by cobalt-precorrin 5A hydrolase / cobalt-factor III methyltransferase / precorrin-3B C17-methyltransferase: cobJ.
Step 5: Precorrin 4 => Precorrin 5. S-Adenosyl-L-methionine + Precorrin 4 <=> S-Adenosyl-L-homocysteine + Precorrin 5 (R05181, EC 2.1.1.133). Catalysed by precorrin-4/cobalt-precorrin-4 C11-methyltransferase: cobM.
Step 6: Precorrin 5 => Precorrin 6X. Reaction R05219. No gene is listed for this step.
Step 7: Precorrin 6X => Precorrin 6Y. Precorrin 6Y + NADP+ <=> Precorrin 6X + NADPH + H+ (R05150, EC 1.3.1.54). Catalysed by precorrin-6A/cobalt-precorrin-6A reductase: cobK.
Step 8: Precorrin 6Y => Precorrin 8X. 2 S-Adenosyl-L-methionine + Precorrin 6Y <=> 2 S-Adenosyl-L-homocysteine + Precorrin 8X + CO2 (R05149, EC 2.1.1.132). Catalysed by precorrin-6B C5,15-methyltransferase / cobalt-precorrin-6B C5,C15-methyltransferase: cobL.
Step 9: Precorrin 8X <=> Hydrogenobyrinate (R05177, EC 5.4.99.61). Catalysed by precorrin-8X/cobalt-precorrin-8 methylmutase: cobH.
Step 10: Hydrogenobyrinate => Hydrogenobyrinate a,c diamide. Hydrogenobyrinate + 2 L-Glutamine + 2 ATP + 2 H2O <=> Hydrogenobyrinate a,c diamide + 2 Orthophosphate + 2 L-Glutamate + 2 ADP (R05224, EC 6.3.5.9). Catalysed by cobyrinic acid a,c-diamide synthase: cobB.
Step 11: Hydrogenobyrinate a,c diamide => Cob(II)yrinate a,c diamide. Hydrogenobyrinate a,c diamide + Cobalt ion + ATP + H2O <=> Cob(II)yrinate a,c diamide + Orthophosphate + ADP + H+ (R05227, EC 6.6.1.2). Catalysed by cobaltochelatase CobN: cobN (NATL1_10041).

## Riboflavin biosynthesis, plants and bacteria, GTP => riboflavin/FMN/FAD (module M00125, partly present)
Step 1: GTP => 2,5-Diamino-6-(5-phospho-D-ribosylamino)pyrimidin-4(3H)-one. GTP + 4 H2O <=> Formate + 2,5-Diamino-6-(5-phospho-D-ribosylamino)pyrimidin-4(3H)-one + 2 Orthophosphate (R00425, EC 3.5.4.25). Catalysed by 3,4-dihydroxy 2-butanone 4-phosphate synthase / GTP cyclohydrolase II: ribB (NATL1_09901).
